P1_A1 (Mvgnu/glyclact): Other Amino Acid Metabolism
Organism: an organism or community that the file does not name
3 reactions and 2 genes.
The model file names no subsystems; reactions are grouped by the subsystem or pathway that their identifiers have in BiGG, VMH, KEGG or MetaCyc, so a group may be only a fragment of its pathway.

- Acetamide + H2O => Acetate + Ammonium in the cytosol. Amidase (EC 3.5.1.4), encoded by MBNKMGEK_00495.
- D-Alanine + H2O + O2 => Hydrogen peroxide + Ammonium + Pyruvate in the cytosol. D amino acid oxidase (EC 1.4.3.19, 1.4.3.3), encoded by MBNKMGEK_02626.
- H+ + Ammonium hydroxide <=> H2O + Ammonium in the cytosol. NH4OH dissociation, no gene assigned.

Genes: MBNKMGEK_00495, MBNKMGEK_02626